One subsystem of AGORA2 Staphylococcus aureus KT Y21, a genome-scale metabolic model of Staphylococcus aureus KT Y21, version 2.01: 5 reactions and 6 genes.

reaction | equation | compartment | EC | gene rule | PMID
8-amino-7-oxononanoate synthase | L-alanine + proton + Pimeloyl-CoA <=> 8-Amino-7-oxononanoate + Carbon dioxide + Coenzyme A | cytosol | 2.3.1.47 | - | -
adenosylmethionine-8-amino-7-oxononanoate transaminase | 8-Amino-7-oxononanoate + S-Adenosyl-L-methionine <=> S-Adenosyl-4-methylthio-2-oxobutanoate + 7,8-Diaminononanoate | cytosol | 2.6.1.62 | 1231382.3.2024.peg | -
dethiobiotin synthase | ATP + Carbon dioxide + 7,8-Diaminononanoate => ADP + Dethiobiotin + 3 proton + hydrogenphosphate | cytosol | 6.3.3.3 | 1231382.3.2023.peg | -
Biotin synthase | S-Adenosyl-L-methionine + Dethiobiotin + Sulfur => Biotin + 5-Deoxyadenosine + proton + L-methionine | cytosol | 2.8.1.6 | 1231382.3.2025.peg | -
biotin-carboxyl-carrier-protein:carbon-dioxide ligase (ADP-forming) | Holocarboxylase (biotin covalent bound to Lys residue of apoC) + ATP + Bicarbonate => ADP + Carboxybiotin-carboxyl-carrier protein + proton + hydrogenphosphate | cytosol | - | C428_RS05325 and unknown gene and C428_RS04655 and C428_RS05330 | -

Subsystem: Biotin metabolism